One subsystem of BT (cumbof/muODE), a genome-scale metabolic model of an organism or community that the file does not name: 34 reactions and 9 genes.

1. D-Fructose 1-phosphate D-glyceraldehyde-3-phosphate-lyase, EC 4.1.2.13
   D-fructose-1-phosphate <-> Glycerone-phosphate + D-Glyceraldehyde  (cytosol)
   Genes: CP092641_1_3836 or CP092641_1_4397 or CP092641_1_4430

2. D-fructose-1,6-bisphosphate D-glyceraldehyde-3-phosphate-lyase (glycerone-phosphate-forming), EC 4.1.2.13
   D-fructose-1,6-bisphosphate <-> Glycerone-phosphate + Glyceraldehyde3-phosphate  (cytosol)
   Genes: CP092641_1_3836 or CP092641_1_4397 or CP092641_1_4430

3. Sedoheptulose 1,7-bisphosphate D-glyceraldehyde-3-phosphate-lyase, EC 4.1.2.13
   Sedoheptulose 1,7-bisphosphate <-> Glycerone-phosphate + D-Erythrose4-phosphate  (cytosol)
   Genes: CP092641_1_3836 or CP092641_1_4397 or CP092641_1_4430

4. beta-D-fructose-1,6-bisphosphate D-glyceraldehyde-3-phosphate-lyase (glycerone-phosphate-forming), EC 4.1.2.13
   1,6-di-O-phosphonato-beta-D-fructofuranose <-> Glycerone-phosphate + Glyceraldehyde3-phosphate  (cytosol)
   Genes: CP092641_1_3836 or CP092641_1_4397 or CP092641_1_4430

5. D-Fructose 6-phosphate:D-glyceraldehyde-3-phosphate glycolaldehyde transferase, EC 2.2.1.1
   D-fructose-6-phosphate + Glyceraldehyde3-phosphate <-> D-Xylulose5-phosphate + D-Erythrose4-phosphate  (cytosol)
   Genes: CP092641_1_3057

6. D-Ribulose-5-phosphate 3-epimerase, EC 5.1.3.1
   D-Ribulose5-phosphate <-> D-Xylulose5-phosphate  (cytosol)
   Genes: CP092641_1_1840

7. Sedoheptulose-7-phosphate:D-glyceraldehyde-3-phosphate glycolaldehyde transferase, EC 2.2.1.1
   Glyceraldehyde3-phosphate + Sedoheptulose7-phosphate <-> ribose-5-phosphate + D-Xylulose5-phosphate  (cytosol)
   Genes: CP092641_1_3057

8. D-ribose-5-phosphate aldose-ketose-isomerase, EC 5.3.1.6
   ribose-5-phosphate <-> D-Ribulose5-phosphate  (cytosol)

9. D-ribose-5-phosphate aldose-ketose-isomerase, EC 5.3.1.6
   alpha-D-Ribose 5-phosphate <-> D-Ribulose5-phosphate  (cytosol)

10. sedoheptulose-7-phosphate:D-glyceraldehyde-3-phosphate glycolaldehydetransferase, EC 2.2.1.1
   ribose-5-phosphate + Aminofructose 6-phosphate <-> Sedoheptulose7-phosphate + Iminoerythrose 4-phosphate  (cytosol)
   Genes: CP092641_1_3057

11. sedoheptulose-7-phosphate:D-glyceraldehyde-3-phosphate glyceronetransferase, EC 2.2.1.2
   Glyceraldehyde3-phosphate + Sedoheptulose7-phosphate <-> D-fructose-6-phosphate + D-Erythrose4-phosphate  (cytosol)
   Genes: CP092641_1_4396

12. ATP:D-fructose-6-phosphate 1-phosphotransferase, EC 2.7.1.11
   ATP + D-fructose-6-phosphate -> H+ + ADP + D-fructose-1,6-bisphosphate  (cytosol)
   Genes: CP092641_1_1239 or CP092641_1_3832 or CP092641_1_4811

13. CTP:D-fructose-6-phosphate 1-phosphotransferase, EC 2.7.1.11
   CTP + D-fructose-6-phosphate -> H+ + CDP + D-fructose-1,6-bisphosphate  (cytosol)
   Genes: CP092641_1_1239 or CP092641_1_3832 or CP092641_1_4811

14. UTP:D-fructose-6-phosphate 1-phosphotransferase, EC 2.7.1.11
   UTP + D-fructose-6-phosphate -> H+ + UDP + D-fructose-1,6-bisphosphate  (cytosol)
   Genes: CP092641_1_1239 or CP092641_1_3832 or CP092641_1_4811

15. ITP:D-fructose-6-phosphate 1-phosphotransferase, EC 2.7.1.11
   ITP + D-fructose-6-phosphate -> H+ + IDP + D-fructose-1,6-bisphosphate  (cytosol)
   Genes: CP092641_1_1239 or CP092641_1_3832 or CP092641_1_4811

16. beta-D-Fructose 6-phosphate:D-glyceraldehyde-3-phosphate glycolaldehyde transferase, EC 2.2.1.1
   Glyceraldehyde3-phosphate + 6-O-phosphonato-beta-D-fructofuranose <-> D-Xylulose5-phosphate + D-Erythrose4-phosphate  (cytosol)
   Genes: CP092641_1_3057

17. D-xylulose-5-phosphate:thiamin diphosphate glycolaldehydetransferase, EC 2.2.1.1
   TPP + D-Xylulose5-phosphate <-> Glyceraldehyde3-phosphate + 2-(1,2-Dihydroxyethyl)-TPP  (cytosol)
   Genes: CP092641_1_3057

18. Sedoheptulose-7-phosphate:D-glyceraldehyde-3-phosphate glycolaldehyde transferase, EC 2.2.1.1
   Glyceraldehyde3-phosphate + Sedoheptulose7-phosphate <-> D-Xylulose5-phosphate + alpha-D-Ribose 5-phosphate  (cytosol)
   Genes: CP092641_1_3057

19. sedoheptulose-7-phosphate:D-glyceraldehyde-3-phosphate glycolaldehydetransferase, EC 2.2.1.1
   Aminofructose 6-phosphate + alpha-D-Ribose 5-phosphate <-> Sedoheptulose7-phosphate + Iminoerythrose 4-phosphate  (cytosol)
   Genes: CP092641_1_3057

20. ATP:Sedoheptulose 7-phosphate 1-phosphotransferase, EC 2.7.1.11
   ATP + Sedoheptulose7-phosphate -> H+ + ADP + Sedoheptulose 1,7-bisphosphate  (cytosol)
   Genes: CP092641_1_1239 or CP092641_1_3832 or CP092641_1_4811

21. CTP:Sedoheptulose 7-phosphate 1-phosphotransferase, EC 2.7.1.11
   CTP + Sedoheptulose7-phosphate -> H+ + CDP + Sedoheptulose 1,7-bisphosphate  (cytosol)
   Genes: CP092641_1_1239 or CP092641_1_3832 or CP092641_1_4811

22. UTP:Sedoheptulose 7-phosphate 1-phosphotransferase, EC 2.7.1.11
   UTP + Sedoheptulose7-phosphate -> H+ + UDP + Sedoheptulose 1,7-bisphosphate  (cytosol)
   Genes: CP092641_1_1239 or CP092641_1_3832 or CP092641_1_4811

23. ITP:Sedoheptulose 7-phosphate 1-phosphotransferase, EC 2.7.1.11
   ITP + Sedoheptulose7-phosphate -> H+ + IDP + Sedoheptulose 1,7-bisphosphate  (cytosol)
   Genes: CP092641_1_1239 or CP092641_1_3832 or CP092641_1_4811

24. D-Sedoheptulose-7-phosphate:thiamin diphosphate glycolaldehydetransferase, EC 2.2.1.1
   TPP + Sedoheptulose7-phosphate <-> ribose-5-phosphate + 2-(1,2-Dihydroxyethyl)-TPP  (cytosol)
   Genes: CP092641_1_3057

25. D-Sedoheptulose-7-phosphate:thiamin diphosphate glycolaldehydetransferase, EC 2.2.1.1
   TPP + Sedoheptulose7-phosphate <-> 2-(1,2-Dihydroxyethyl)-TPP + alpha-D-Ribose 5-phosphate  (cytosol)
   Genes: CP092641_1_3057

26. ATP:D-tagatose-6-phosphate 1-phosphotransferase, EC 2.7.1.11
   ATP + D-Tagatose 6-phosphate -> H+ + ADP + D-Tagatose 1,6-biphosphate  (cytosol)
   Genes: CP092641_1_1239 or CP092641_1_3832 or CP092641_1_4811

27. CTP:D-Tagatose 6-phosphate 1-phosphotransferase, EC 2.7.1.11
   CTP + D-Tagatose 6-phosphate -> H+ + CDP + D-Tagatose 1,6-biphosphate  (cytosol)
   Genes: CP092641_1_1239 or CP092641_1_3832 or CP092641_1_4811

28. UTP:D-Tagatose 6-phosphate 1-phosphotransferase, EC 2.7.1.11
   UTP + D-Tagatose 6-phosphate -> H+ + UDP + D-Tagatose 1,6-biphosphate  (cytosol)
   Genes: CP092641_1_1239 or CP092641_1_3832 or CP092641_1_4811

29. ITP:D-Tagatose 6-phosphate 1-phosphotransferase, EC 2.7.1.11
   ITP + D-Tagatose 6-phosphate -> H+ + IDP + D-Tagatose 1,6-biphosphate  (cytosol)
   Genes: CP092641_1_1239 or CP092641_1_3832 or CP092641_1_4811

30. CTP:D-fructose-6-phosphate 1-phosphotransferase, EC 2.7.1.11
   CTP + 6-O-phosphonato-beta-D-fructofuranose -> H+ + CDP + 1,6-di-O-phosphonato-beta-D-fructofuranose  (cytosol)
   Genes: CP092641_1_1239 or CP092641_1_3832 or CP092641_1_4811

31. UTP:D-fructose-6-phosphate 1-phosphotransferase, EC 2.7.1.11
   UTP + 6-O-phosphonato-beta-D-fructofuranose -> H+ + UDP + 1,6-di-O-phosphonato-beta-D-fructofuranose  (cytosol)
   Genes: CP092641_1_1239 or CP092641_1_3832 or CP092641_1_4811

32. ITP:D-fructose-6-phosphate 1-phosphotransferase, EC 2.7.1.11
   ITP + 6-O-phosphonato-beta-D-fructofuranose -> H+ + IDP + 1,6-di-O-phosphonato-beta-D-fructofuranose  (cytosol)
   Genes: CP092641_1_1239 or CP092641_1_3832 or CP092641_1_4811

33. ATP:D-fructose-6-phosphate 1-phosphotransferase, EC 2.7.1.11
   ATP + 6-O-phosphonato-beta-D-fructofuranose -> H+ + ADP + 1,6-di-O-phosphonato-beta-D-fructofuranose  (cytosol)
   Genes: CP092641_1_1239 or CP092641_1_3832 or CP092641_1_4811

34. Ribulose Phosphate 3 Epimerase, EC 5.1.3.1
   L-ribulose-5-phosphate <-> L-Xylulose 5-phosphate  (cytosol)
   Genes: CP092641_1_1840

Subsystem: formaldehyde assimilation II (assimilatory RuMP Cycle)